# De Novo Triacylglycerol Biosynthesis TG(20:0/i-22:0/i-20:0) (SMP0160065)

Organism: Bos taurus
Category: Metabolite Pathway / Metabolic
Propagated by homology from SMP0034385

## Summary
A triglyceride (TG, triacylglycerol, TAG, or triacylglyceride) is an ester derived from glycerol and three fatty acids. Triglycerides are the main constituents of body fat in humans and other animals, as well as vegetable fat. They are also present in the blood to enable the bidirectional transference of adipose fat and blood glucose from the liver, and are a major component of human skin oils. (Wikipedia) De novo biosynthesis of triglycerides is also known as the phosphatidic acid pathway, and it is mainly associated with the liver and adipose tissue. All membrane-localized enzymes are coloured dark green in the image. First, dihydroxyacetone phosphate (or glycerone phosphate) from glycolysis is used by the cytosolic enzyme glycerol-3-phosphate dehydrogenase [NAD(+)] to synthesize sn-glycerol 3-phosphate. Second, the mitochondrial outer membrane enzyme glycerol-3-phosphate acyltransferase esterifies an acyl-group to the sn-1 position of sn-glycerol 3-phosphate to form 1-acyl-sn-glycerol 3-phosphate (lysophosphatidic acid or LPA). The next three steps are localized to the endoplasmic reticulum membrane. The enzyme 1-acyl-sn-glycerol-3-phosphate acyltransferase converts LPA into phosphatidic acid (1,2-diacyl-sn-glycerol 3-phosphate) by esterifying an acyl-group to the sn-2 position of the glycerol backbone. Next, magnesium-dependent phosphatidate phosphatase catalyzes the conversion of phosphatidic acid into diacylglycerol. Last, the enzyme diacylglycerol O-acyltransferase synthesizes triacylglycerol from diacylglycerol and a fatty acyl-CoA.

## Proteins
Glycerol-3-phosphate dehydrogenase [NAD(+)], cytoplasmic (GPD1, Q5EA88)

## Metabolites
Coenzyme A; DG(20:0/i-22:0/0:0); Dihydroxyacetone phosphate; Eicosanoyl-CoA; Glycerol 3-phosphate; Hydrogen Ion; Isodocosanoyl-CoA; Isoeicosanoyl-CoA; LysoPA(20:0/0:0); NAD; NADH; PA(20:0/i-22:0); Phosphate; TG(20:0/i-22:0/i-20:0); Water

## Reactions among these elements
1. Dihydroxyacetone phosphate + NADH => Glycerol 3-phosphate + NAD; enzyme: Glycerol-3-phosphate dehydrogenase [NAD(+)], cytoplasmic (GPD1)
2. Eicosanoyl-CoA + Glycerol 3-phosphate => Coenzyme A + LysoPA(20:0/0:0); enzyme: Glycerol-3-phosphate acyltransferase (GNPAT)
3. LysoPA(20:0/0:0) + Isodocosanoyl-CoA => Coenzyme A + PA(20:0/i-22:0); enzyme: 1-Acyl-sn-glycerol-3-phosphate acyltransferase (AGPAT1)
4. PA(20:0/i-22:0) + Water => DG(20:0/i-22:0/0:0) + Phosphate; enzyme: Phosphatidate phosphatase
5. DG(20:0/i-22:0/0:0) + Isoeicosanoyl-CoA => TG(20:0/i-22:0/i-20:0) + Coenzyme A; enzyme: Diacylglycerol O-acyltransferase

## References
PMID 16305752, PMID 16276094, PMID 11860120, PMID 19393038, PMID 11827942, PMID 12077321